AGORA 1.03 Bacteroides sp. 3_1_40A: CoA synthesis
Organism: Bacteroides sp. 3_1_40A
10 reactions and 9 genes.

- apoprotein + Coenzyme A → acyl carrier protein + proton + adenosine 3,5-bismonophosphate(4-) in the cytosol. acyl-carrier protein synthase (EC 2.7.8.7), no gene assigned.
- 3-methyl-2-oxobutanoate + Water + 5,10-Methylenetetrahydrofolate → 2-Dehydropantoate + 5,6,7,8-Tetrahydrofolate in the cytosol. 3-methyl-2-oxobutanoate hydroxymethyltransferase (EC 2.1.2.11), encoded by 469593.3.peg.4020.
- 2-Dehydropantoate + proton + Nicotinamide adenine dinucleotide phosphate - reduced ⇌ Nicotinamide adenine dinucleotide phosphate + (R)-Pantoate in the cytosol. 2 dehydropantoate 2 reductase, encoded by 469593.3.peg.3139 or 469593.3.peg.819.
- beta-alanine + ATP + (R)-Pantoate → AMP + proton + (R)-Pantothenate + Diphosphate in the cytosol. pantothenate synthase (EC 6.3.2.1), encoded by 469593.3.peg.1338.
- ATP + (R)-Pantothenate → D-4-Phosphopantothenate + ADP + proton in the cytosol. Pantothenate Kinase (EC 2.7.1.33), encoded by 469593.3.peg.1631 or 469593.3.peg.3146.
- D-4-Phosphopantothenate + ATP + L-cysteine → N-((R)-4-Phosphopantothenoyl)-L-cysteine + AMP + proton + Diphosphate in the cytosol. Phosphopantothenate-Cysteine Ligase (EC 6.3.2, 6.3.2.5), encoded by 469593.3.peg.1329.
- N-((R)-4-Phosphopantothenoyl)-L-cysteine + proton → carbon dioxide + Pantetheine 4-phosphate in the cytosol. Phosphopantothenoylcysteine Decarboxylase (EC 4.1.1.36), encoded by 469593.3.peg.1329.
- ATP + proton + Pantetheine 4-phosphate → Dephospho-CoA + Diphosphate in the cytosol. Phosphopantetheine Adenylyltransferase (Ec 2.7.7.3), encoded by 469593.3.peg.791.
- ATP + Dephospho-CoA → ADP + Coenzyme A + proton in the cytosol. Dephospho Coenzyme A Kinase (EC 2.7.1.24), encoded by 469593.3.peg.2124.
- D-4-Phosphopantothenate + CTP + L-cysteine → N-((R)-4-Phosphopantothenoyl)-L-cysteine + CMP + proton + Diphosphate in the cytosol. (R)-4-Phosphopantothenate:L-Cysteine Ligase Ec:6.3.2.5, encoded by 469593.3.peg.1329.

Genes: 469593.3.peg.2124, 469593.3.peg.3139, 469593.3.peg.819, 469593.3.peg.4020, 469593.3.peg.1338, 469593.3.peg.1631, 469593.3.peg.3146, 469593.3.peg.1329, 469593.3.peg.791